# Phospholipid Biosynthesis CL(19:0cycw7/15:0cycw5/16:1(9Z)/19:0cycw7) (SMP0650136)

Organism: Pseudomonas aeruginosa
Category: Metabolite Pathway / Metabolic
Propagated by homology from SMP0001316

## Description
Phospholipids are membrane components in E. coli. The major phospholipids of E. coli are phosphatidylethanolamine, phosphatidylglycerol, and cardiolipin. All phospholipids contain sn-glycerol-3-phosphate esterified with fatty acids at the sn-1 and sn-2 positions. The reaction starts from a glycerone phosphate (dihydroxyacetone phosphate) produced in glycolysis. The glycerone phosphate is transformed into an sn-glycerol 3-phosphate (glycerol 3 phosphate) by NADPH-driven glycerol-3-phosphate dehydrogenase. sn-Glycerol 3-phosphate is transformed to a 1-acyl-sn-glycerol 3-phosphate (lysophosphatidic acid). This can be achieved by an sn-glycerol-3-phosphate acyltransferase that interacts either with a long-chain acyl-CoA or with an acyl-[acp]. The 1-acyl-sn-glycerol 3-phosphate is transformed into a 1,2-diacyl-sn-glycerol 3-phosphate (phosphatidic acid) through a 1-acylglycerol-3-phosphate O-acyltransferase. This compound is then converted into a CPD-diacylglycerol through a CTP phosphatidate cytididyltransferase. CPD-diacylglycerol can be transformed either into an L-1-phosphatidylserine or an L-1-phosphatidylglycerol-phosphate through a phosphatidylserine synthase or a phosphatidylglycerophosphate synthase, respectively. The L-1-phosphatidylserine transforms into L-1-phosphatidylethanolamine through a phosphatidylserine decarboxylase. On the other hand, L-1-phosphatidylglycerol-phosphate gets transformed into an L-1-phosphatidyl-glycerol through a phosphatidylglycerophosphatase. These 2 products combine to produce a cardiolipin and an ethanolamine. The L-1 phosphatidyl-glycerol can also interact with cardiolipin synthase resulting in a glycerol and a cardiolipin.